Selenocompound metabolism in Neisseria meningitidis LNP21362
Subsystem of 1386087.3 (emmamglass/PATHGENN), a genome-scale metabolic model of Neisseria meningitidis LNP21362. It holds 5 reactions and 18 genes.
The model file names no subsystems; reactions are grouped by the subsystem or pathway that their identifiers have in BiGG, VMH, KEGG or MetaCyc, so a group may be only a fragment of its pathway.
Identifiers like hdl:HALDL1_09755 are KEGG genes, often of other species, which seem to stand in for this genome's matching genes.

1. Hydrogen selenide:NADP+ oxidoreductase (rxn32752_c), EC 1.8.1.-, 1.8.1.9
   Selenite + 3 NADPH + 4 H+ <-> 3 H2O + 3 NADP + Selenide  (cytosol)
   Genes: hdl:HALDL1_09755 or git:C6V83_10585 or ipo:Ilyop_2474 or myv:G155_13275 or nme:NMB1324 or sali:L593_11230

2. methaneselenol:NADP+ oxidoreductase (rxn16213_c), EC 1.8.1.9
   Methylselenic acid + 2 NADPH + 3 H+ <-> Methaneselenol + 2 H2O + 2 NADP  (cytosol)
   Genes: hdl:HALDL1_09755 or git:C6V83_10585 or ipo:Ilyop_2474 or myv:G155_13275 or nme:NMB1324 or sali:L593_11230

3. ATP:selenate adenylyltransferase (rxn23129_c), EC 2.7.7.4
   Selenate + ATP <-> PPi + Adenylylselenate  (cytosol)
   Genes: lug:FPZ22_04235 or pmob:HG718_01310 or met:M446_5479 or taz:TREAZ_1731 or brk:CWS35_01960 or nme:NMB1153 or sno:Snov_3279 or rpt:Rpal_0824 or nme:NMB1154

4. O-phosphorylhomoserine phosphate-lyase (adding selenocysteine) (rxn31264_c), EC 2.5.1.48
   O-Phosphorylhomoserine + Selenocysteine <-> Selenocystathionine + Phosphate  (cytosol)
   Genes: nme:NMB0802

5. 5-methyltetrahydropteroyltri-L-glutamate:L-selenohomocysteine Se-methyltransferase (rxn16206_c), EC 2.1.1.13, 2.1.1.14
   5-Methyltetrahydropteroyltri-L-glutamate + Selenohomocysteine <-> Tetrahydropteroyltri-L-glutamate + Selenomethionine  (cytosol)
   Genes: daa:AKL17_2636 or nmh:NMBH4476_1227